One subsystem of Path2Models BMID000000141231, a genome-scale metabolic model of Bifidobacterium dentium (strain ATCC 27534 / DSM 20436 / JCM 1195 / Bd1): 1 reaction and 1 gene.
The model assigns no subsystems; reactions are grouped by the KEGG pathway of their KEGG reaction, so a group may be only a fragment of its pathway. Arrows are two-way because the pipeline did not curate directions.

- H(+) + S-adenosyl-L-homocysteine + feruloyl-CoA <=> S-adenosyl-L-methionine + caffeoyl-CoA in the intracellular. S-Adenosyl-L-methionine:caffeoyl-CoA 3-O-methyltransferase (EC 2.1.1.104), encoded by MetaCyc_GH09_795_MONOMER.

Subsystem: Flavonoid biosynthesis